AGORA2 Acinetobacter baumannii AB 2007 16 27 01, a genome-scale metabolic model of Acinetobacter baumannii AB 2007 16 27 01: subsystems with one or two reactions

Polycyclic aromatic hydrocarbon degradation
1. Salicylate hydroxylase (EC 1.14.13.1) (1H2NPTH)
   1-Hydroxy-2-naphthoate + 2 H+ + NADH + O2 → 1,2-Naphthalenediol + CO2 + H2O + NAD+  (cytosol)
   Genes: B750_RS0117255 or B750_RS0108830
2. salicylate,NADH:oxygen oxidoreductase (1-hydroxylating, decarboxylating) (SALCACD), EC 1.14.13.1
   H+ + NADH + O2 + Salicylic acid, o-Hydroxybenzoic acid → Catechol + CO2 + H2O + NAD+  (cytosol)
   Genes: B750_RS0117255 or B750_RS0108830

Carbon fixation pathways in prokaryotes
1. 3-Hydroxypropionyl-CoA hydro-lyase (3HPCOAHL)
   3-hydroxypropanoyl-CoA(4-) ⇌ H2O + acryloyl-CoA(4-)  (cytosol)
   Genes: B750_RS0115185 or B750_RS0104900 or B750_RS0100485 or B750_RS0114430 or B750_RS0103195

Aminobenzoate degradation
1. 4-Nitrophenyl phosphate phosphohydrolase (4NTPPH2), EC 3.1.3.1, 3.1.3.2, 3.1.3.41
   4-nitrophenyl phosphate(2-) + H2O → H+ + phosphate + 4-Hydroxynitrobenzene, p-Nitrophenol  (cytosol)
   Genes: B750_RS0113630

Phosphonate and phosphinate metabolism
1. 2 aminoethylphosphonate pyruvate transaminase (AEPPT), EC 2.6.1.37
   (2-Aminoethyl)phosphonate + Pyruvate → L-alanine + Phosphonoacetaldehyde  (cytosol)
   Genes: B750_RS0111010

Nucleotide sugar metabolism
1. Glucose-1-Phosphate Thymidylyltransferase (G1PTT), EC 2.7.7.24
   dTTP + D-Glucose 1-phosphate + H+ → dTDP-glucose(2-) + Diphosphate  (cytosol)
   Genes: B750_RS0105780
2. DTDPglucose 4, 6-Dehydratase (TDPGDH), EC 4.2.1.46
   dTDP-glucose(2-) → dTDP-4-dehydro-6-deoxy-alpha-D-glucose(2-) + H2O  (cytosol)
   Genes: B750_RS0105770

Galactose metabolism
1. UTP-Glucose-1-Phosphate Uridylyltransferase (GALU), EC 2.7.7.9
   D-Glucose 1-phosphate + H+ + UTP ⇌ Diphosphate + UDPglucose  (cytosol)
   Genes: B750_RS0105840
2. UDPglucose 4-Epimerase (UDPG4E), EC 5.1.3.2
   UDPglucose ⇌ UDP-D-galactose(2-)  (cytosol)
   Genes: B750_RS0108110 or B750_RS0105825

tRNA Charging
1. glutamyl-tRNA reductase (GLUTRR), EC 1.2.1.70
   L-Glutamyl-tRNA(Glu) + H+ + NADPH → L-Glutamate 1-semialdehyde + NADP+ + tRNA (Glu)  (cytosol)
   Genes: B750_RS0112245
2. Glutamyl-tRNA synthetase (GLUTRS), EC 6.1.1.17
   ATP + L-glutamate + tRNA (Glu) → AMP + L-Glutamyl-tRNA(Glu) + Diphosphate  (cytosol)
   Genes: B750_RS0116460

Miscellaneous
1. Carboxylic Acid Dissociation (H2CO3D), EC 4.2.1.1
   CO2 + H2O ⇌ H+ + Bicarbonate  (cytosol)
   Genes: B750_RS0100260 or B750_RS0116585

Biosynthesis of siderophore group nonribosomal peptides
1. isochorismatase (ICHORT), EC 3.3.2.1
   H2O + Isochorismate → 2,3-Dihydro-2,3-dihydroxybenzoate + Pyruvate  (cytosol)
   Genes: B750_RS0117005

Transport, extracellular
1. Indole-3-pyruvate decarboxylase (INDPYRD), EC 4.1.1.43, 4.1.1.74
   H+ + Indolepyruvate ⇌ CO2 + indol-3-ylacetaldehyde  (cytosol)
   Genes: B750_RS0115670

Aminophosphonate metabolism
1. phosphonoacetaldehyde hydrolase (PACTH), EC 3.11.1.1
   H2O + Phosphonoacetaldehyde → Acetaldehyde + phosphate  (cytosol)
   Genes: B750_RS0111015

Oxidative phosphorylation
1. Inorganic Diphosphatase (PPA), EC 3.6.1.1
   H2O + Diphosphate → H+ + 2 phosphate  (cytosol)
   Genes: B750_RS0119290

Starch and sucrose metabolism
1. alpha,alpha-trehalose-phosphate synthase (UDP-forming) (TRE6PS), EC 2.4.1.15
   D-Glucose 6-phosphate + UDPglucose → H+ + alpha,alpha-Trehalose 6-phosphate + UDP  (cytosol)
   Genes: B750_RS0112085
2. trehalose-phosphatase (TRE6PP), EC 3.1.3.12
   H2O + alpha,alpha-Trehalose 6-phosphate → phosphate + Trehalose  (cytosol)
   Genes: B750_RS0112090